One subsystem of KBase model GCF_000767465.1, a genome-scale metabolic model of Novosphingobium pentaromativorans US6-1: 4 reactions and 10 genes.
The model file names no subsystems; reactions are grouped by the subsystem or pathway that their identifiers have in BiGG, VMH, KEGG or MetaCyc, so a group may be only a fragment of its pathway.

1. (R)-3-Hydroxybutanoate:NAD+ oxidoreductase, EC 1.1.1.30
   NAD + (R)-3-Hydroxybutanoate <=> NADH + H+ + Acetoacetate  (cytosol)
   Genes: JI59_RS09670

2. succinyl-CoA:acetoacetate CoA-transferase, EC 2.8.3.5
   Succinyl-CoA + Acetoacetate <=> Succinate + Acetoacetyl-CoA  (cytosol)
   Genes: (JI59_RS08315 and JI59_RS12065) or (JI59_RS08320 and JI59_RS12060)

3. acetyl-CoA:acetoacetyl-CoA C-acetyltransferase (thioester-hydrolysing, carboxymethyl-forming), EC 2.3.3.10, 4.1.3.5
   H2O + Acetyl-CoA + Acetoacetyl-CoA => CoA + H+ + HMG-CoA  (cytosol)
   Genes: JI59_RS08340 and JI59_RS20825

4. (S)-3-hydroxy-3-methylglutaryl-CoA acetoacetate-lyase (acetyl-CoA-forming), EC 4.1.3.4
   HMG-CoA <=> Acetyl-CoA + Acetoacetate  (cytosol)
   Genes: JI59_RS21100 and JI59_RS18800 and JI59_RS17030

Genes: JI59_RS08340, JI59_RS20825, JI59_RS08315, JI59_RS12065, JI59_RS08320, JI59_RS12060, JI59_RS09670, JI59_RS21100, JI59_RS18800, JI59_RS17030

Subsystem: Synthesis and degradation of ketone bodies